AGORA2 Campylobacter coli H8: Transport, periplasmatic
Organism: Campylobacter coli H8
217 reactions.

reaction | equation | compartment | EC | gene rule | PMID
12PPD_Stex: (S)-propane-1,2-diol diffusion extracellular to periplasm | (S)-propane-1,2-diol [extracellular space] <-> (S)-propane-1,2-diol [periplasm] | several | - | - | -
12PPDtpp: S-Propane-1,2-diol facilitated transport, periplasmatic | (S)-propane-1,2-diol [periplasm] <-> (S)-propane-1,2-diol [cytosol] | several | - | - | -
26DAP_Mtex: meso-2,6-Diaminoheptanedioate diffusion extracellular to periplasm | meso-2,6-Diaminoheptanedioate [extracellular space] <-> meso-2,6-Diaminoheptanedioate [periplasm] | several | - | - | -
DAPabcpp: M-diaminopimelic acid ABC transport, periplasmatic | meso-2,6-Diaminoheptanedioate [periplasm] + ATP [cytosol] + H2O [cytosol] -> meso-2,6-Diaminoheptanedioate [cytosol] + ADP [cytosol] + H+ [cytosol] + phosphate [cytosol] | several | - | - | -
4ABZtex: 4-Aminobenzoate diffusion extracellular to periplasm | 4-Aminobenzoate [extracellular space] <-> 4-Aminobenzoate [periplasm] | several | - | - | -
7A_CZPtex: 7-Aminoclonazepam diffusion extracellular to periplasm | 7-Aminoclonazepam [extracellular space] <-> 7-Aminoclonazepam [periplasm] | several | - | - | -
t7ACZPpp: 7-Aminoclonazepam transport, reversible, hypothetical reaction, periplasmatic | 7-Aminoclonazepam [periplasm] <-> 7-Aminoclonazepam [cytosol] | several | - | - | -
ACtex: acetate diffusion extracellular to periplasm | Acetate [extracellular space] <-> Acetate [periplasm] | several | - | - | -
ACtrpp: acetate transporter, periplasmatic | Acetate [periplasm] <-> Acetate [cytosol] | several | - | - | -
ADEtex: Adenine diffusion extracellular to periplasm | Adenine [extracellular space] <-> Adenine [periplasm] | several | - | - | -
AKGtex: 2-Oxoglutarate diffusion extracellular to periplasm | 2-Oxoglutarate [extracellular space] <-> 2-Oxoglutarate [periplasm] | several | - | - | -
AKGt2rpp: 2-oxoglutarate reversible transport via symport, periplasmatic | 2-Oxoglutarate [periplasm] + H+ [periplasm] <-> 2-Oxoglutarate [cytosol] + H+ [cytosol] | several | - | - | -
ALAASPtex: L-alanyl-L-aspartate diffusion extracellular to periplasm | L-alanyl-L-aspartate [extracellular space] <-> L-alanyl-L-aspartate [periplasm] | several | - | - | -
ALAASPabcpp: L-alanyl-L-aspartate transport via ABC system, periplasmatic | L-alanyl-L-aspartate [periplasm] + ATP [cytosol] + H2O [cytosol] -> ADP [cytosol] + L-alanyl-L-aspartate [cytosol] + H+ [cytosol] + phosphate [cytosol] | several | - | - | -
ALAGLNtex: L-alanyl-L-glutamine diffusion extracellular to periplasm | L-alanyl-L-glutamine [extracellular space] <-> L-alanyl-L-glutamine [periplasm] | several | - | - | -
ALAGLNabcpp: L-alanyl-L-glutamine transport via ABC system, periplasmatic | L-alanyl-L-glutamine [periplasm] + ATP [cytosol] + H2O [cytosol] -> ADP [cytosol] + L-alanyl-L-glutamine [cytosol] + H+ [cytosol] + phosphate [cytosol] | several | - | - | -
ALAGLUtex: L-alanyl-L-glutamate diffusion extracellular to periplasm | L-alanyl-L-glutamate [extracellular space] <-> L-alanyl-L-glutamate [periplasm] | several | - | - | -
ALAGLUabcpp: L-alanyl-L-glutamate transport via ABC system, periplasmatic | L-alanyl-L-glutamate [periplasm] + ATP [cytosol] + H2O [cytosol] -> ADP [cytosol] + L-alanyl-L-glutamate [cytosol] + H+ [cytosol] + phosphate [cytosol] | several | - | - | -
ALAGLYtex: L-alanylglycine diffusion extracellular to periplasm | L-alanylglycine [extracellular space] <-> L-alanylglycine [periplasm] | several | - | - | -
ALAGLYabcpp: L-alanylglycine transport via ABC system, periplasmatic | L-alanylglycine [periplasm] + ATP [cytosol] + H2O [cytosol] -> ADP [cytosol] + L-alanylglycine [cytosol] + H+ [cytosol] + phosphate [cytosol] | several | - | - | -
ALAHIStex: L-alanyl-L-histidine diffusion extracellular to periplasm | L-alanyl-L-histidine [extracellular space] <-> L-alanyl-L-histidine [periplasm] | several | - | - | -
ALAHISabcpp: L-alanyl-L-histidine transport via ABC system, periplasmatic | L-alanyl-L-histidine [periplasm] + ATP [cytosol] + H2O [cytosol] -> ADP [cytosol] + L-alanyl-L-histidine [cytosol] + H+ [cytosol] + phosphate [cytosol] | several | - | - | -
ALALEUtex: L-alanyl-L-leucine diffusion extracellular to periplasm | L-alanyl-L-leucine [extracellular space] <-> L-alanyl-L-leucine [periplasm] | several | - | - | -
ALALEUabcpp: L-alanyl-L-leucine transport via ABC system, periplasmatic | L-alanyl-L-leucine [periplasm] + ATP [cytosol] + H2O [cytosol] -> ADP [cytosol] + L-alanyl-L-leucine [cytosol] + H+ [cytosol] + phosphate [cytosol] | several | - | - | -
ALATHRtex: L-alanyl-L-threonine diffusion extracellular to periplasm | L-alanyl-L-threonine [extracellular space] <-> L-alanyl-L-threonine [periplasm] | several | - | - | -
ALATHRabcpp: L-alanyl-L-threonine transport via ABC system, periplasmatic | L-alanyl-L-threonine [periplasm] + ATP [cytosol] + H2O [cytosol] -> ADP [cytosol] + L-alanyl-L-threonine [cytosol] + H+ [cytosol] + phosphate [cytosol] | several | - | - | -
ANZPtex: 7-Amino Nitrozepam diffusion extracellular to periplasm | 7-Amino Nitrozepam [extracellular space] <-> 7-Amino Nitrozepam [periplasm] | several | - | - | -
tANZPpp: 7-Amino Nitrozepam transport, reversible, hypothetical reaction, periplasmatic | 7-Amino Nitrozepam [periplasm] <-> 7-Amino Nitrozepam [cytosol] | several | - | - | -
ASN_Ltex: L-asparagine diffusion extracellular to periplasm | L-asparagine [extracellular space] <-> L-asparagine [periplasm] | several | - | - | -
ASNt2rpp: L-asparagine reversible transport via proton symport, periplasmatic | L-asparagine [periplasm] + H+ [periplasm] <-> L-asparagine [cytosol] + H+ [cytosol] | several | - | - | -
ASO3tex: arsenite diffusion extracellular to periplasm | arsenite [extracellular space] <-> arsenite [periplasm] | several | - | - | -
ASO3tpp: arsenite transport via diffusion, periplasmatic | arsenite [periplasm] <-> arsenite [cytosol] | several | - | - | -
ASO4tex: arsenate diffusion extracellular to periplasm | arsenate [extracellular space] <-> arsenate [periplasm] | several | - | - | -
ASO4tpp: Arsenate transport via permease, periplasmatic | arsenate [periplasm] <-> arsenate [cytosol] | several | - | - | -
ASP_Ltex: L-aspartate diffusion extracellular to periplasm | L-aspartate [extracellular space] <-> L-aspartate [periplasm] | several | - | - | -
ASPt2_3pp: L-asparate transport via proton symport (3 H), periplasmatic | L-aspartate [periplasm] + 3 H+ [periplasm] -> L-aspartate [cytosol] + 3 H+ [cytosol] | several | - | - | -
ASPt2pp: L-aspartate transport in via proton symport, periplasmatic | L-aspartate [periplasm] + H+ [periplasm] -> L-aspartate [cytosol] + H+ [cytosol] | several | - | - | -
BTNtex: Biotin diffusion extracellular to periplasm | Biotin [extracellular space] <-> Biotin [periplasm] | several | - | - | -
BTNabcpp: Biotin transport via ABC system, periplasmatic | ATP [cytosol] + Biotin [periplasm] + H2O [cytosol] -> ADP [cytosol] + Biotin [cytosol] + H+ [cytosol] + phosphate [cytosol] | several | - | - | -
BZAMt2rpp: Benzamide transport via proton symport, periplasm | Benzamide [periplasm] + H+ [periplasm] <-> Benzamide [cytosol] + H+ [cytosol] | several | - | - | -
BZtepp: beta-glucuronidase reaction product export Benzoate, periplasmatic | benzoate [cytosol] -> benzoate [periplasm] | several | - | - | -
BZtex: benzoate diffusion extracellular to periplasm | benzoate [extracellular space] <-> benzoate [periplasm] | several | - | - | -
C02528tex: chenodeoxycholate diffusion extracellular to periplasm | chenodeoxycholate [extracellular space] <-> chenodeoxycholate [periplasm] | several | - | - | -
CA2tex: calcium(2+) diffusion extracellular to periplasm | calcium(2+) [extracellular space] <-> calcium(2+) [periplasm] | several | 3.6.3.8 | - | -
CAt4ipp: Calcium transport via proton antiport, irreversible, periplasmatic | calcium(2+) [periplasm] + H+ [cytosol] -> calcium(2+) [cytosol] + H+ [periplasm] | several | - | - | -
CD2abc1pp: cadmium transport out via ABC system, periplasmatic | ATP [cytosol] + Cadmium [cytosol] + H2O [cytosol] -> ADP [cytosol] + Cadmium [periplasm] + H+ [cytosol] + phosphate [cytosol] | several | - | - | -
CD2t6rpp: cadmium transport out via antiport, reversible, periplasmatic | Cadmium [cytosol] + H+ [periplasm] + potassium [periplasm] <-> Cadmium [periplasm] + H+ [cytosol] + potassium [cytosol] | several | - | - | -
CD2tex: Cadmium diffusion extracellular to periplasm | Cadmium [extracellular space] <-> Cadmium [periplasm] | several | - | - | -
Kt1rpp: potassium transport via uniport reversible (facilitated diffusion), periplasmatic | potassium [periplasm] <-> potassium [cytosol] | several | - | - | -
Kt3pp: potassium proton antiporter irreversible, periplasmatic | H+ [periplasm] + potassium [cytosol] -> H+ [cytosol] + potassium [periplasm] | several | - | - | -
Ktex: potassium diffusion extracellular to periplasm | potassium [extracellular space] <-> potassium [periplasm] | several | - | - | -
ZN2t4pp: ZN2t4, periplasmatic | H+ [periplasm] + potassium [periplasm] + Zinc [cytosol] <-> H+ [cytosol] + potassium [cytosol] + Zinc [periplasm] | several | - | - | -
ZN2tex: Zinc diffusion extracellular to periplasm | Zinc [extracellular space] <-> Zinc [periplasm] | several | - | - | -
ZNabcpp: zinc transport via ABC system, periplasmatic | ATP [cytosol] + H2O [cytosol] + Zinc [periplasm] -> ADP [cytosol] + H+ [cytosol] + phosphate [cytosol] + Zinc [cytosol] | several | 3.6.3.5 | - | -
CGLYtex: L-cysteinylglycine diffusion extracellular to periplasm | L-cysteinylglycine [extracellular space] <-> L-cysteinylglycine [periplasm] | several | - | - | -
CGLYabcpp: L-cysteinylglycine transport via ABC system, periplasmatic | ATP [cytosol] + L-cysteinylglycine [periplasm] + H2O [cytosol] -> ADP [cytosol] + L-cysteinylglycine [cytosol] + H+ [cytosol] + phosphate [cytosol] | several | - | - | -
CHLPHNCLtex: Chloramphenicol diffusion extracellular to periplasm | Chloramphenicol [extracellular space] <-> Chloramphenicol [periplasm] | several | - | - | -
tCAPpp: Chloramphenicol transport, reversible, hypothetical reaction, periplasmatic | Chloramphenicol [periplasm] <-> Chloramphenicol [cytosol] | several | - | - | -
CHOLATEtex: Cholate diffusion extracellular to periplasm | Cholate [extracellular space] <-> Cholate [periplasm] | several | - | - | -
CLtex: Chloride diffusion extracellular to periplasm | Chloride [extracellular space] <-> Chloride [periplasm] | several | - | - | -
r2137pp: Major Facilitator(MFS) TCDB:2.A.1.14.6, periplasmatic | Chloride [periplasm] <-> Chloride [cytosol] | several | - | - | -
CO2tex: carbon dioxide diffusion extracellular to periplasm | CO2 [extracellular space] <-> CO2 [periplasm] | several | - | - | -
CO2tpp: CO2 Transporter via Diffusion, periplasmatic | CO2 [periplasm] <-> CO2 [cytosol] | several | - | - | -
COBALT2tex: Co2+ diffusion extracellular to periplasm | Co2+ [extracellular space] <-> Co2+ [periplasm] | several | - | - | -
COBALTt5pp: cobalt transport in/out via permease (no H+), periplasmatic | Co2+ [cytosol] <-> Co2+ [periplasm] | several | - | - | -
CU2tex: Cu2+ diffusion extracellular to periplasm | Cu2+ [extracellular space] <-> Cu2+ [periplasm] | several | - | - | -
Cuabcpp: Copper transport via ABC system, periplasmatic | ATP [cytosol] + Cu2+ [periplasm] + H2O [cytosol] -> ADP [cytosol] + Cu2+ [cytosol] + H+ [cytosol] + phosphate [cytosol] | several | - | - | -
Cut1pp: Copper export via ATPase, periplasmatic | ATP [cytosol] + Cu2+ [cytosol] + H2O [cytosol] -> ADP [cytosol] + Cu2+ [periplasm] + H+ [cytosol] + phosphate [cytosol] | several | - | - | -
CYS_Ltex: L-cysteine diffusion extracellular to periplasm | L-cysteine [extracellular space] <-> L-cysteine [periplasm] | several | - | - | -
CYSt2rpp: L-cysteine reversible transport via proton symport, periplasmatic | L-cysteine [periplasm] + H+ [periplasm] <-> L-cysteine [cytosol] + H+ [cytosol] | several | - | - | -
CZPtex: Clonazepam diffusion extracellular to periplasm | Clonazepam [extracellular space] <-> Clonazepam [periplasm] | several | - | - | -
tCZPpp: Clonazepam transport, reversible, hypothetical reaction, periplasmatic | Clonazepam [periplasm] <-> Clonazepam [cytosol] | several | - | - | -
DCHACtex: deoxycholic acid diffusion extracellular to periplasm | deoxycholic acid [extracellular space] <-> deoxycholic acid [periplasm] | several | - | - | -
DDCAtex: laurate diffusion extracellular to periplasm | laurate [extracellular space] <-> laurate [periplasm] | several | - | - | -
DDCAtpp: Fatty acid (dodecanoate) transport via facilitated irreversible diffusion, periplasmatic | laurate [periplasm] <-> laurate [cytosol] | several | - | - | -
DGCHOLtex: glycochenodeoxycholate diffusion extracellular to periplasm | glycochenodeoxycholate [extracellular space] <-> glycochenodeoxycholate [periplasm] | several | - | - | -
FE2tex: Fe2+ diffusion extracellular to periplasm | Fe2+ [extracellular space] <-> Fe2+ [periplasm] | several | - | - | -
FE2abcpp: iron (II) transport via ABC system, periplasmatic | ATP [cytosol] + Fe2+ [periplasm] + H2O [cytosol] -> ADP [cytosol] + Fe2+ [cytosol] + H+ [cytosol] + phosphate [cytosol] | several | - | - | -
FE3tex: Fe3+ diffusion extracellular to periplasm | Fe3+ [extracellular space] <-> Fe3+ [periplasm] | several | - | - | -
FE3abcpp: iron (III) transport via ABC system, periplasmatic | ATP [cytosol] + Fe3+ [periplasm] + H2O [cytosol] -> ADP [cytosol] + Fe3+ [cytosol] + H+ [cytosol] + phosphate [cytosol] | several | 3.6.3.30 | - | -
FECRMtex: Ferrichrome diffusion extracellular to periplasm | Ferrichrome [extracellular space] <-> Ferrichrome [periplasm] | several | - | - | -
FECRMabcpp: Ferrichrome transport via ABC module, periplasmatic | ATP [cytosol] + Ferrichrome [periplasm] + H2O [cytosol] -> ADP [cytosol] + Ferrichrome [cytosol] + H+ [cytosol] + phosphate [cytosol] | several | 3.6.3.34 | - | -
FOLtex: Folate diffusion extracellular to periplasm | Folate [extracellular space] <-> Folate [periplasm] | several | - | - | -
FOLtpp: FOLt, periplasmatic | Folate [periplasm] + H+ [periplasm] <-> Folate [cytosol] + H+ [cytosol] | several | - | - | -
FUC_Ltex: L-fucose diffusion extracellular to periplasm | L-fucose [extracellular space] <-> L-fucose [periplasm] | several | - | - | -
FUCt2_1pp: L-fucose transport via proton symport (2 per proton), periplasmatic | 2 L-fucose [periplasm] + H+ [periplasm] <-> 2 L-fucose [cytosol] + H+ [cytosol] | several | - | - | -
FUMtex: Fumarate diffusion extracellular to periplasm | Fumarate [extracellular space] <-> Fumarate [periplasm] | several | - | - | -
FUMt2rpp: fumarate reversible transport via symport, periplasmatic | Fumarate [periplasm] + H+ [periplasm] <-> Fumarate [cytosol] + H+ [cytosol] | several | - | - | -
GALtex: D-Galactose diffusion extracellular to periplasm | D-Galactose [extracellular space] <-> D-Galactose [periplasm] | several | - | - | -
GALt2_2pp: D-Galactose Transport via Proton Symport, periplasmatic | D-Galactose [periplasm] + 2 H+ [periplasm] <-> D-Galactose [cytosol] + 2 H+ [cytosol] | several | - | - | -
GCALDtex: glycolaldehyde diffusion extracellular to periplasm | glycolaldehyde [extracellular space] <-> glycolaldehyde [periplasm] | several | - | - | -
GCHOLAtex: Glycocholate diffusion extracellular to periplasm | glycocholate [extracellular space] <-> glycocholate [periplasm] | several | - | - | -
GLC_Dtex: D-glucose diffusion extracellular to periplasm | D-glucose [extracellular space] <-> D-glucose [periplasm] | several | - | - | -
GLCt2pp: D-glucose transport in via proton symport, periplasmatic | D-glucose [periplasm] + H+ [periplasm] -> D-glucose [cytosol] + H+ [cytosol] | several | - | - | -
GLN_Ltex: L-glutamine diffusion extracellular to periplasm | L-glutamine [extracellular space] <-> L-glutamine [periplasm] | several | - | - | -
GLNt2rpp: L-glutamine reversible transport via proton symport, periplasmatic | L-glutamine [periplasm] + H+ [periplasm] <-> L-glutamine [cytosol] + H+ [cytosol] | several | - | - | -
GLU_Ltex: L-glutamate diffusion extracellular to periplasm | L-glutamate [extracellular space] <-> L-glutamate [periplasm] | several | - | - | -
GLUt2rpp: L-glutamate transport via proton symport, reversible, periplasmatic | L-glutamate [periplasm] + H+ [periplasm] <-> L-glutamate [cytosol] + H+ [cytosol] | several | - | - | -
r1144pp: Major Facilitator (Mfs) Tcdb:2.A.18.6.3, periplasmatic | L-glutamate [periplasm] + Sodium [periplasm] -> L-glutamate [cytosol] + Sodium [cytosol] | several | - | - | -
GLYASNtex: Glycyl-L-asparagine diffusion extracellular to periplasm | Glycyl-L-asparagine [extracellular space] <-> Glycyl-L-asparagine [periplasm] | several | - | - | -
GLYASNabcpp: Glycyl-L-asparagine transport via ABC system, periplasmatic | ATP [cytosol] + Glycyl-L-asparagine [periplasm] + H2O [cytosol] -> ADP [cytosol] + Glycyl-L-asparagine [cytosol] + H+ [cytosol] + phosphate [cytosol] | several | - | - | -
GLYASPtex: Glycyl-L-aspartate diffusion extracellular to periplasm | Glycyl-L-aspartate [extracellular space] <-> Glycyl-L-aspartate [periplasm] | several | - | - | -
GLYASPabcpp: Glycyl-L-aspartate transport via ABC system, periplasmatic | ATP [cytosol] + Glycyl-L-aspartate [periplasm] + H2O [cytosol] -> ADP [cytosol] + Glycyl-L-aspartate [cytosol] + H+ [cytosol] + phosphate [cytosol] | several | - | - | -
GLYCYStex: Gly-Cys diffusion extracellular to periplasm | Gly-Cys [extracellular space] <-> Gly-Cys [periplasm] | several | - | - | -
GLYCYSabcpp: Gly-Cys ABC transporter, periplasmatic | ATP [cytosol] + Gly-Cys [periplasm] + H2O [cytosol] -> ADP [cytosol] + Gly-Cys [cytosol] + H+ [cytosol] + phosphate [cytosol] | several | - | - | -
GLYGLNtex: Glycyl-L-glutamine diffusion extracellular to periplasm | Glycyl-L-glutamine [extracellular space] <-> Glycyl-L-glutamine [periplasm] | several | - | - | -
GLYGLNabcpp: Glycyl-L-glutamine transport via ABC system, periplasmatic | ATP [cytosol] + Glycyl-L-glutamine [periplasm] + H2O [cytosol] -> ADP [cytosol] + Glycyl-L-glutamine [cytosol] + H+ [cytosol] + phosphate [cytosol] | several | - | - | -
GLYGLUtex: Glycyl-L-glutamate diffusion extracellular to periplasm | Glycyl-L-glutamate [extracellular space] <-> Glycyl-L-glutamate [periplasm] | several | - | - | -
GLYGLUabcpp: Glycyl-L-glutamate transport via ABC system, periplasmatic | ATP [cytosol] + Glycyl-L-glutamate [periplasm] + H2O [cytosol] -> ADP [cytosol] + Glycyl-L-glutamate [cytosol] + H+ [cytosol] + phosphate [cytosol] | several | - | - | -
GLYLEUtex: Glycylleucine diffusion extracellular to periplasm | Glycylleucine [extracellular space] <-> Glycylleucine [periplasm] | several | - | - | -
GLYLEUPEPT1tcpp: Transport of Glycylleucine by the Apical Pept1 Amino Acid Transporters, periplasmatic | Glycylleucine [periplasm] + H+ [periplasm] -> Glycylleucine [cytosol] + H+ [cytosol] | several | - | - | -
GLYMETtex: Glycyl-L-methionine diffusion extracellular to periplasm | Glycyl-L-methionine [extracellular space] <-> Glycyl-L-methionine [periplasm] | several | - | - | -
GLYMETabcpp: Glycyl-L-methionine transport via ABC system, periplasmatic | ATP [cytosol] + Glycyl-L-methionine [periplasm] + H2O [cytosol] -> ADP [cytosol] + Glycyl-L-methionine [cytosol] + H+ [cytosol] + phosphate [cytosol] | several | - | - | -
GLYPHEtex: Glycylphenylalanine diffusion extracellular to periplasm | Glycylphenylalanine [extracellular space] <-> Glycylphenylalanine [periplasm] | several | - | - | -
GLYPHEabcpp: Glycyl-L-phenylalanine transport via ABC system, periplasmatic | ATP [cytosol] + Glycylphenylalanine [periplasm] + H2O [cytosol] -> ADP [cytosol] + Glycylphenylalanine [cytosol] + H+ [cytosol] + phosphate [cytosol] | several | - | - | -
GLYPROtex: Glycylproline diffusion extracellular to periplasm | Glycylproline [extracellular space] <-> Glycylproline [periplasm] | several | - | - | -
GLYPROabcpp: Glycyl-L-proline transport via ABC system, periplasmatic | ATP [cytosol] + Glycylproline [periplasm] + H2O [cytosol] -> ADP [cytosol] + Glycylproline [cytosol] + H+ [cytosol] + phosphate [cytosol] | several | - | - | -
GLYTYRtex: Glycyl-L-tyrosine diffusion extracellular to periplasm | Glycyl-L-tyrosine [extracellular space] <-> Glycyl-L-tyrosine [periplasm] | several | - | - | -
GLYTYRabcpp: Glycyl-L-tyrosine transport via ABC system, periplasmatic | ATP [cytosol] + Glycyl-L-tyrosine [periplasm] + H2O [cytosol] -> ADP [cytosol] + Glycyl-L-tyrosine [cytosol] + H+ [cytosol] + phosphate [cytosol] | several | - | - | -
GLYtex: Glycine diffusion extracellular to periplasm | Glycine [extracellular space] <-> Glycine [periplasm] | several | - | - | -
H2Otex: Water diffusion extracellular to periplasm | H2O [extracellular space] <-> H2O [periplasm] | several | - | - | -
H2Otpp: H2O Transport via Diffusion, periplasmatic | H2O [periplasm] <-> H2O [cytosol] | several | - | - | -
H2Stex: Hydrogen sulfide diffusion extracellular to periplasm | Hydrogen sulfide [extracellular space] <-> Hydrogen sulfide [periplasm] | several | - | - | -
H2Stpp: h2s transport (diffusion), periplasmatic | Hydrogen sulfide [periplasm] <-> Hydrogen sulfide [cytosol] | several | - | - | -
HG2abcpp: Mercury (Hg+2) ABC transporter, periplasmatic | ATP [cytosol] + H2O [cytosol] + Hg2+ [cytosol] -> ADP [cytosol] + H+ [cytosol] + Hg2+ [periplasm] + phosphate [cytosol] | several | - | - | -
HG2tex: Hg2+ diffusion extracellular to periplasm | Hg2+ [extracellular space] <-> Hg2+ [periplasm] | several | - | - | -
HXANtex: Hypoxanthine diffusion extracellular to periplasm | Hypoxanthine [extracellular space] <-> Hypoxanthine [periplasm] | several | - | - | -
Htex: proton diffusion extracellular to periplasm | H+ [extracellular space] <-> H+ [periplasm] | several | - | - | -
ILE_Ltex: L-isoleucine diffusion extracellular to periplasm | L-isoleucine [extracellular space] <-> L-isoleucine [periplasm] | several | - | - | -
ILEabcpp: L-isoleucine transport via ABC system, periplasmatic | ATP [cytosol] + H2O [cytosol] + L-isoleucine [periplasm] -> ADP [cytosol] + H+ [cytosol] + L-isoleucine [cytosol] + phosphate [cytosol] | several | - | - | -
LAC_Dtex: D-lactate diffusion extracellular to periplasm | D-lactate [extracellular space] <-> D-lactate [periplasm] | several | - | - | -
D_LACt2pp: D-Lactate Transport via Proton Symport, periplasmatic | H+ [periplasm] + D-lactate [periplasm] <-> H+ [cytosol] + D-lactate [cytosol] | several | - | - | -
LAC_Ltex: L-lactate diffusion extracellular to periplasm | L-lactate [extracellular space] <-> L-lactate [periplasm] | several | - | - | -
L_LACt2rpp: L-Lactate Reversible Transport via Proton Symport, periplasmatic | H+ [periplasm] + L-lactate [periplasm] <-> H+ [cytosol] + L-lactate [cytosol] | several | - | - | -
LEU_Ltex: L-leucine diffusion extracellular to periplasm | L-leucine [extracellular space] <-> L-leucine [periplasm] | several | - | - | -
LEUabcpp: L-leucine transport via ABC system, periplasmatic | ATP [cytosol] + H2O [cytosol] + L-leucine [periplasm] -> ADP [cytosol] + H+ [cytosol] + L-leucine [cytosol] + phosphate [cytosol] | several | - | - | -
M01989tex: Glycodeoxycholic Acid diffusion extracellular to periplasm | Glycodeoxycholic Acid [extracellular space] <-> Glycodeoxycholic Acid [periplasm] | several | - | - | -
MAL_Ltex: (S)-malate(2-) diffusion extracellular to periplasm | L-malate [extracellular space] <-> L-malate [periplasm] | several | - | - | -
MALt2rpp: L-malate reversible transport via proton symport, periplasmatic | H+ [periplasm] + L-malate [periplasm] <-> H+ [cytosol] + L-malate [cytosol] | several | - | - | -
METALAtex: L-methionyl-L-alanine diffusion extracellular to periplasm | L-methionyl-L-alanine [extracellular space] <-> L-methionyl-L-alanine [periplasm] | several | - | - | -
METALAabcpp: L-methionyl-L-alanine transport via ABC system, periplasmatic | ATP [cytosol] + H2O [cytosol] + L-methionyl-L-alanine [periplasm] -> ADP [cytosol] + H+ [cytosol] + L-methionyl-L-alanine [cytosol] + phosphate [cytosol] | several | - | - | -
METSOX_R_Ltex: L-methionine-R-sulfoxide diffusion extracellular to periplasm | L-methionine-R-sulfoxide [extracellular space] <-> L-methionine-R-sulfoxide [periplasm] | several | - | - | -
METSOX2abcpp: L-methionine R-oxide transport via ABC system, periplasmatic | ATP [cytosol] + H2O [cytosol] + L-methionine-R-sulfoxide [periplasm] -> ADP [cytosol] + H+ [cytosol] + L-methionine-R-sulfoxide [cytosol] + phosphate [cytosol] | several | - | - | -
METSOX_S_Ltex: L-Methionine Sulfoxide diffusion extracellular to periplasm | L-Methionine Sulfoxide [extracellular space] <-> L-Methionine Sulfoxide [periplasm] | several | - | - | -
METSOX1abcpp: L-methionine S-oxide transport via ABC system, periplasmatic | ATP [cytosol] + H2O [cytosol] + L-Methionine Sulfoxide [periplasm] -> ADP [cytosol] + H+ [cytosol] + L-Methionine Sulfoxide [cytosol] + phosphate [cytosol] | several | - | - | -
MET_Dtex: D-Methionine diffusion extracellular to periplasm | D-Methionine [extracellular space] <-> D-Methionine [periplasm] | several | - | - | -
METDabcpp: D-methionine transport via ABC system, periplasmatic | ATP [cytosol] + H2O [cytosol] + D-Methionine [periplasm] -> ADP [cytosol] + H+ [cytosol] + D-Methionine [cytosol] + phosphate [cytosol] | several | - | - | -
MET_Ltex: L-methionine diffusion extracellular to periplasm | L-methionine [extracellular space] <-> L-methionine [periplasm] | several | - | - | -
METabcpp: L-methionine transport via ABC system, periplasmatic | ATP [cytosol] + H2O [cytosol] + L-methionine [periplasm] -> ADP [cytosol] + H+ [cytosol] + L-methionine [cytosol] + phosphate [cytosol] | several | - | - | -
MG2tex: magnesium diffusion extracellular to periplasm | magnesium [extracellular space] <-> magnesium [periplasm] | several | - | - | -
MG2abcpp: magnesium transport via ABC system, periplasmatic | ATP [cytosol] + H2O [cytosol] + magnesium [periplasm] -> ADP [cytosol] + H+ [cytosol] + magnesium [cytosol] + phosphate [cytosol] | several | - | - | -
MGt5pp: magnesium transport in/out via permease (no H+), periplasmatic | magnesium [cytosol] <-> magnesium [periplasm] | several | - | - | -
MN2tex: Mn2+ diffusion extracellular to periplasm | Mn2+ [extracellular space] <-> Mn2+ [periplasm] | several | - | - | -
MNt2pp: manganese transport in via proton symport, periplasmatic | H+ [periplasm] + Mn2+ [periplasm] -> H+ [cytosol] + Mn2+ [cytosol] | several | - | - | -
MQN7tex: Menaquinone 7 diffusion extracellular to periplasm | Menaquinone 7 [extracellular space] <-> Menaquinone 7 [periplasm] | several | - | - | -
MK7tepp: Menaquinone secretion (menaquinone 7), periplasmatic | Menaquinone 7 [periplasm] -> Menaquinone 7 [cytosol] | several | - | - | -
NA1tex: Sodium diffusion extracellular to periplasm | Sodium [extracellular space] <-> Sodium [periplasm] | several | - | - | -
NAt3_1pp: Sodium Proton Antiporter (H:Na Is 1:1), periplasmatic | H+ [periplasm] + Sodium [cytosol] <-> H+ [cytosol] + Sodium [periplasm] | several | - | - | -
NCAMt2rpp: Nicotinamide transport by proton symport reversible, periplasmatic | H+ [cytosol] + Nicotinamide [cytosol] <-> H+ [periplasm] + Nicotinamide [periplasm] | several | - | - | -
NCAMtex: Nicotinamide diffusion extracellular to periplasm | Nicotinamide [extracellular space] <-> Nicotinamide [periplasm] | several | - | - | -
NCHLPHNCLtex: Nitrosochloramphenicol diffusion extracellular to periplasm | Nitrosochloramphenicol [extracellular space] <-> Nitrosochloramphenicol [periplasm] | several | - | - | -
tNCAPpp: Nitrosochloramphenicol transport, reversible, hypothetical reaction, periplasmatic | Nitrosochloramphenicol [periplasm] <-> Nitrosochloramphenicol [cytosol] | several | - | - | -
NH4tbpp: Transport of Ammonium ion, periplasmatic | Ammonium [periplasm] <-> Ammonium [cytosol] | several | - | - | -
NH4tex: Ammonium diffusion extracellular to periplasm | Ammonium [extracellular space] <-> Ammonium [periplasm] | several | - | - | -
NZPtex: Nitrazepam, Benzalin, Neozepam diffusion extracellular to periplasm | Nitrazepam, Benzalin, Neozepam [extracellular space] <-> Nitrazepam, Benzalin, Neozepam [periplasm] | several | - | - | -
tNZPpp: Nitrazepam transport, reversible, hypothetical reaction, periplasmatic | Nitrazepam, Benzalin, Neozepam [periplasm] <-> Nitrazepam, Benzalin, Neozepam [cytosol] | several | - | - | -
O2t5ipp: O2 transport in via diffusion, periplasmatic | O2 [periplasm] -> O2 [cytosol] | several | - | - | -
O2tex: O2 diffusion extracellular to periplasm | O2 [extracellular space] <-> O2 [periplasm] | several | - | - | -
OXAtepp: Oxalate secretion by diffusion, periplasmatic | oxalate(2-) [cytosol] -> oxalate(2-) [periplasm] | several | - | - | -
OXAtex: oxalate(2-) diffusion extracellular to periplasm | oxalate(2-) [extracellular space] <-> oxalate(2-) [periplasm] | several | - | - | -
PBtex: Lead diffusion extracellular to periplasm | Lead [extracellular space] <-> Lead [periplasm] | several | - | - | -
PBtpp: Lead (Pb+2) ABC transporter, periplasmatic | ATP [cytosol] + H2O [cytosol] + Lead [cytosol] -> ADP [cytosol] + H+ [cytosol] + Lead [periplasm] + phosphate [cytosol] | several | - | - | -
PHEMEtex: Protoheme diffusion extracellular to periplasm | Protoheme [extracellular space] <-> Protoheme [periplasm] | several | - | - | -
HEMEtipp: Heme transport via ABC system, periplasmatic | ATP [cytosol] + H2O [cytosol] + Protoheme [periplasm] -> ADP [cytosol] + H+ [cytosol] + Protoheme [cytosol] + phosphate [cytosol] | several | - | - | -
PIabcpp: phosphate transport via ABC system, periplasmatic | ATP [cytosol] + H2O [cytosol] + phosphate [periplasm] -> ADP [cytosol] + H+ [cytosol] + 2 phosphate [cytosol] | several | - | - | -
PIt6bipp: PIt6b irreversible, periplasmatic | H+ [periplasm] + phosphate [periplasm] -> H+ [cytosol] + phosphate [cytosol] | several | - | - | -
PIt7irpp: PIt7ir, periplasmatic | 3 Sodium [periplasm] + phosphate [periplasm] -> 3 Sodium [cytosol] + phosphate [cytosol] | several | - | - | -
PItex: hydrogenphosphate diffusion extracellular to periplasm | phosphate [extracellular space] <-> phosphate [periplasm] | several | - | - | -
PNTO_Rtex: (R)-Pantothenate diffusion extracellular to periplasm | (R)-Pantothenate [extracellular space] <-> (R)-Pantothenate [periplasm] | several | - | - | -
PNTOabcpp: Pantothenate transport via ECF transporter, periplasmatic | ATP [cytosol] + H2O [cytosol] + (R)-Pantothenate [periplasm] -> ADP [cytosol] + H+ [cytosol] + phosphate [cytosol] + (R)-Pantothenate [cytosol] | several | - | - | -
PPAt2rpp: Propionate transport via proton symport reversible, periplasmatic | H+ [cytosol] + Propionate [cytosol] <-> H+ [periplasm] + Propionate [periplasm] | several | - | - | -
PPAtex: propionate diffusion extracellular to periplasm | Propionate [extracellular space] <-> Propionate [periplasm] | several | - | - | -
PPIt2epp: Diphosphate export via proton symport, periplasmatic | H+ [cytosol] + Diphosphate [cytosol] -> H+ [periplasm] + Diphosphate [periplasm] | several | - | - | -
PPItex: Diphosphate diffusion extracellular to periplasm | Diphosphate [extracellular space] <-> Diphosphate [periplasm] | several | - | - | -
PRO_Ltex: L-proline diffusion extracellular to periplasm | L-proline [extracellular space] <-> L-proline [periplasm] | several | - | - | -
PROPAT4tepp: Transport of Proline via Pat4, periplasmatic | L-proline [periplasm] <-> L-proline [cytosol] | several | - | - | -
PROt2pp: L proline transport in via proton symport, periplasmatic | H+ [periplasm] + L-proline [periplasm] -> H+ [cytosol] + L-proline [cytosol] | several | - | - | -
PROt4pp: Na+/Proline-L Symporter, periplasmatic | Sodium [periplasm] + L-proline [periplasm] -> Sodium [cytosol] + L-proline [cytosol] | several | - | - | -
PYDAMtex: Pyridoxamine diffusion extracellular to periplasm | Pyridoxamine [extracellular space] <-> Pyridoxamine [periplasm] | several | - | - | -
PYDAMtrpp: Transport of Pyridoxamine via Diffusion, periplasmatic | Pyridoxamine [periplasm] <-> Pyridoxamine [cytosol] | several | - | - | -
PYDXNtex: Pyridoxine diffusion extracellular to periplasm | Pyridoxine [extracellular space] <-> Pyridoxine [periplasm] | several | - | - | -
PYDXNtrpp: Transport of Pyridoxine via Diffusion, periplasmatic | Pyridoxine [periplasm] <-> Pyridoxine [cytosol] | several | - | - | -
PYDXtex: Pyridoxal diffusion extracellular to periplasm | Pyridoxal [extracellular space] <-> Pyridoxal [periplasm] | several | - | - | -
PYDXtrpp: Transport of Pyridoxal , periplasmatic | Pyridoxal [periplasm] <-> Pyridoxal [cytosol] | several | - | - | -
PYRtex: pyruvate diffusion extracellular to periplasm | Pyruvate [extracellular space] <-> Pyruvate [periplasm] | several | - | - | -
PYRt2rpp: Transport of Pyruvate Reversible via Proton Symport, periplasmatic | H+ [periplasm] + Pyruvate [periplasm] <-> H+ [cytosol] + Pyruvate [cytosol] | several | - | - | -
RIBFLVtex: Riboflavin diffusion extracellular to periplasm | Riboflavin [extracellular space] <-> Riboflavin [periplasm] | several | - | - | -
RIBFLVt2rpp: riboflavin transport in via proton symport reversible, periplasmatic | H+ [periplasm] + Riboflavin [periplasm] <-> H+ [cytosol] + Riboflavin [cytosol] | several | - | - | -
SER_Ltex: L-serine diffusion extracellular to periplasm | L-serine [extracellular space] <-> L-serine [periplasm] | several | - | - | -
SERt2rpp: L-serine reversible transport via proton symport, periplasmatic | H+ [periplasm] + L-serine [periplasm] <-> H+ [cytosol] + L-serine [cytosol] | several | - | - | -
SO4tex: sulfate diffusion extracellular to periplasm | sulfate [extracellular space] <-> sulfate [periplasm] | several | - | - | -
SO4t2pp: sulfate transport in via proton symport, periplasmatic | H+ [periplasm] + sulfate [periplasm] <-> H+ [cytosol] + sulfate [cytosol] | several | - | - | -
SPMDtex: Spermidine diffusion extracellular to periplasm | Spermidine [extracellular space] <-> Spermidine [periplasm] | several | - | - | -
SPMDabcpp: spermidine transport via ABC system, periplasmatic | ATP [cytosol] + H2O [cytosol] + Spermidine [periplasm] -> ADP [cytosol] + H+ [cytosol] + phosphate [cytosol] + Spermidine [cytosol] | several | 3.6.3.31 | - | -
SUCCtex: Succinate diffusion extracellular to periplasm | Succinate [extracellular space] <-> Succinate [periplasm] | several | - | - | -
SUCCt2_3pp: Succintate transport via proton symport (3 H), periplasmatic | 3 H+ [periplasm] + Succinate [periplasm] -> 3 H+ [cytosol] + Succinate [cytosol] | several | - | - | -
SUCCt2rpp: succinate transport via proton symport, periplasmatic | H+ [periplasm] + Succinate [periplasm] <-> H+ [cytosol] + Succinate [cytosol] | several | - | - | -
TAURtex: Taurine diffusion extracellular to periplasm | Taurine [extracellular space] <-> Taurine [periplasm] | several | - | - | -
TCHOLAtex: Taurocholate diffusion extracellular to periplasm | taurocholate [extracellular space] <-> taurocholate [periplasm] | several | - | - | -
TDCHOLAtex: taurochenodeoxycholate diffusion extracellular to periplasm | taurochenodeoxycholate [extracellular space] <-> taurochenodeoxycholate [periplasm] | several | - | - | -
TDECHOLAtex: Taurodeoxycholic acid diffusion extracellular to periplasm | Taurodeoxycholic acid [extracellular space] <-> Taurodeoxycholic acid [periplasm] | several | - | - | -
THMtex: Thiamin diffusion extracellular to periplasm | Thiamin [extracellular space] <-> Thiamin [periplasm] | several | - | - | -
THMabcpp: thiamine transport via ABC system, periplasmatic | ATP [cytosol] + H2O [cytosol] + Thiamin [periplasm] -> ADP [cytosol] + H+ [cytosol] + phosphate [cytosol] + Thiamin [cytosol] | several | - | - | -
TTDCAtex: tetradecanoate (n-C14:0) diffusion extracellular to periplasm | tetradecanoate (n-C14:0) [extracellular space] <-> tetradecanoate (n-C14:0) [periplasm] | several | - | - | -
TTDCAt2pp: Tetradecanoate transport via proton symport, periplasmatic | H+ [periplasm] + tetradecanoate (n-C14:0) [periplasm] -> H+ [cytosol] + tetradecanoate (n-C14:0) [cytosol] | several | - | - | -
VAL_Ltex: L-valine diffusion extracellular to periplasm | L-valine [extracellular space] <-> L-valine [periplasm] | several | - | - | -
VALabcpp: L-valine transport via ABC system, periplasmatic | ATP [cytosol] + H2O [cytosol] + L-valine [periplasm] -> ADP [cytosol] + H+ [cytosol] + phosphate [cytosol] + L-valine [cytosol] | several | - | - | -